Pathway: Valine, leucine and isoleucine degradation - Xanthomonas oryzae pv. oryzae PXO99A
KEGG pathway xop00280
Organism: Xanthomonas oryzae pv. oryzae PXO99A (Prokaryotes > Bacteria > other Gammaproteobacteria > Xanthomonas)
Projected from a reference pathway through KEGG orthologs, so not all of it need apply to this organism.
Class: Metabolism > Amino acid metabolism

## Leucine degradation, leucine => acetoacetate + acetyl-CoA (module M00036, partly present)
Step 1: L-Leucine <=> 4-Methyl-2-oxopentanoate. L-Leucine + 2-Oxoglutarate <=> 4-Methyl-2-oxopentanoate + L-Glutamate (R01090, EC 2.6.1.42). Catalysed by branched-chain amino acid aminotransferase: ilvE (PXO_04566).
Step 2: 4-Methyl-2-oxopentanoate + Enzyme N6-(lipoyl)lysine => [Dihydrolipoyllysine-residue (2-methylpropanoyl)transferase] S-(3-methylbutanoyl)dihydrolipoyllysine. 4-Methyl-2-oxopentanoate + Thiamin diphosphate <=> 3-Methyl-1-hydroxybutyl-ThPP + CO2 (R07601, EC 1.2.4.4). Catalysed by 2-oxoisovalerate dehydrogenase E1 component subunit alpha: PXO_04222; 2-oxoisovalerate dehydrogenase E1 component subunit beta: PXO_04225, PXO_04223. Then: 3-Methyl-1-hydroxybutyl-ThPP + Enzyme N6-(lipoyl)lysine <=> [Dihydrolipoyllysine-residue (2-methylpropanoyl)transferase] S-(3-methylbutanoyl)dihydrolipoyllysine + Thiamin diphosphate (R07602, EC 1.2.4.4). Catalysed by 2-oxoisovalerate dehydrogenase E1 component subunit alpha: PXO_04222; 2-oxoisovalerate dehydrogenase E1 component subunit beta: PXO_04225, PXO_04223.
Step 3: [Dihydrolipoyllysine-residue (2-methylpropanoyl)transferase] S-(3-methylbutanoyl)dihydrolipoyllysine => 3-Methylbutanoyl-CoA + Enzyme N6-(dihydrolipoyl)lysine. Reaction R04097. No gene is listed for this step.
Step 4: Enzyme N6-(dihydrolipoyl)lysine => Enzyme N6-(lipoyl)lysine. Enzyme N6-(dihydrolipoyl)lysine + NAD+ <=> Enzyme N6-(lipoyl)lysine + NADH + H+ (R07618, EC 1.8.1.4). Catalysed by dihydrolipoyl dehydrogenase: lpdA (PXO_01196), lpdA (PXO_03103).
Step 5: From the product of step 3: 3-Methylbutanoyl-CoA => 3-Methylcrotonyl-CoA. 3-Methylbutanoyl-CoA + FAD <=> 3-Methylcrotonyl-CoA + FADH2 (R04095, EC 1.3.8.4). Catalysed by isovaleryl-CoA dehydrogenase: PXO_03805.
Step 6: 3-Methylcrotonyl-CoA => 3-Methylglutaconyl-CoA. ATP + 3-Methylcrotonyl-CoA + HCO3- <=> ADP + Orthophosphate + 3-Methylglutaconyl-CoA (R04138, EC 6.4.1.4). Catalysed by 3-methylcrotonyl-CoA carboxylase alpha subunit: PXO_03803; 3-methylcrotonyl-CoA carboxylase beta subunit: PXO_03804.
Step 7: 3-Methylglutaconyl-CoA <=> (S)-3-Hydroxy-3-methylglutaryl-CoA. (S)-3-Hydroxy-3-methylglutaryl-CoA <=> 3-Methylglutaconyl-CoA + H2O (R02085, EC 4.2.1.18). Catalysed by methylglutaconyl-CoA hydratase: PXO_00100.
Step 8: (S)-3-Hydroxy-3-methylglutaryl-CoA => Acetoacetate. (S)-3-Hydroxy-3-methylglutaryl-CoA <=> Acetyl-CoA + Acetoacetate (R01360, EC 4.1.3.4). Catalysed by hydroxymethylglutaryl-CoA lyase: PXO_00102.

## Further reactions
(S)-Methylmalonyl-CoA <=> (R)-Methylmalonyl-CoA. (R)-Methylmalonyl-CoA <=> (S)-Methylmalonyl-CoA (R02765, EC 5.1.99.1). Catalysed by methylmalonyl-CoA/ethylmalonyl-CoA epimerase: PXO_00580.
L-Leucine <=> 4-Methyl-2-oxopentanoate. L-Leucine + H2O + NAD+ <=> 4-Methyl-2-oxopentanoate + Ammonia + NADH + H+ (R01088, EC 1.4.1.9). Catalysed by leucine dehydrogenase: PXO_01746.
3-Methyl-2-oxobutanoic acid + Thiamin diphosphate => 2-Methyl-1-hydroxypropyl-ThPP. 3-Methyl-2-oxobutanoic acid + Thiamin diphosphate <=> 2-Methyl-1-hydroxypropyl-ThPP + CO2 (R07599, EC 1.2.4.4). Catalysed by 2-oxoisovalerate dehydrogenase E1 component subunit alpha: PXO_04222; 2-oxoisovalerate dehydrogenase E1 component subunit beta: PXO_04225, PXO_04223.
2-Methyl-1-hydroxypropyl-ThPP + Enzyme N6-(lipoyl)lysine <=> [Dihydrolipoyllysine-residue (2-methylpropanoyl)transferase] S-(2-methylpropanoyl)dihydrolipoyllysine + Thiamin diphosphate (R07600, EC 1.2.4.4). Catalysed by 2-oxoisovalerate dehydrogenase E1 component subunit alpha: PXO_04222; 2-oxoisovalerate dehydrogenase E1 component subunit beta: PXO_04225, PXO_04223.
(S)-3-Methyl-2-oxopentanoic acid + Thiamin diphosphate => 2-Methyl-1-hydroxybutyl-ThPP. (S)-3-Methyl-2-oxopentanoic acid + Thiamin diphosphate <=> 2-Methyl-1-hydroxybutyl-ThPP + CO2 (R07603, EC 1.2.4.4). Catalysed by 2-oxoisovalerate dehydrogenase E1 component subunit alpha: PXO_04222; 2-oxoisovalerate dehydrogenase E1 component subunit beta: PXO_04225, PXO_04223.
Enzyme N6-(lipoyl)lysine + 2-Methyl-1-hydroxybutyl-ThPP => [Dihydrolipoyllysine-residue (2-methylpropanoyl)transferase] S-(2-methylbutanoyl)dihydrolipoyllysine + Thiamin diphosphate. 2-Methyl-1-hydroxybutyl-ThPP + Enzyme N6-(lipoyl)lysine <=> [Dihydrolipoyllysine-residue (2-methylpropanoyl)transferase] S-(2-methylbutanoyl)dihydrolipoyllysine + Thiamin diphosphate (R07604, EC 1.2.4.4). Catalysed by 2-oxoisovalerate dehydrogenase E1 component subunit alpha: PXO_04222; 2-oxoisovalerate dehydrogenase E1 component subunit beta: PXO_04225, PXO_04223.
2-Methylbut-2-enoyl-CoA => (2S,3S)-3-Hydroxy-2-methylbutanoyl-CoA. (2S,3S)-3-Hydroxy-2-methylbutanoyl-CoA <=> 2-Methylbut-2-enoyl-CoA + H2O (R04204, EC 4.2.1.17). Catalysed by 3-hydroxyacyl-CoA dehydrogenase / enoyl-CoA hydratase / 3-hydroxybutyryl-CoA epimerase: PXO_01709.
(2S,3S)-3-Hydroxy-2-methylbutanoyl-CoA <=> 2-Methylacetoacetyl-CoA. (2S,3S)-3-Hydroxy-2-methylbutanoyl-CoA + NAD+ <=> 2-Methylacetoacetyl-CoA + NADH + H+ (R04203, EC 1.1.1.35). Catalysed by 3-hydroxyacyl-CoA dehydrogenase / enoyl-CoA hydratase / 3-hydroxybutyryl-CoA epimerase: PXO_01709.
2-Methylacetoacetyl-CoA => Propanoyl-CoA + Acetyl-CoA. Propanoyl-CoA + Acetyl-CoA <=> CoA + 2-Methylacetoacetyl-CoA (R00927, EC 2.3.1.16). Catalysed by acetyl-CoA acyltransferase: PXO_01049, PXO_06117.
Acetyl-CoA <=> Acetoacetyl-CoA. 2 Acetyl-CoA <=> CoA + Acetoacetyl-CoA (R00238, EC 2.3.1.16, 2.3.1.9). Catalysed by acetyl-CoA C-acetyltransferase: PXO_04228, PXO_01744; acetyl-CoA acyltransferase: PXO_01049, PXO_06117.
2-Methylprop-2-enoyl-CoA => (S)-3-Hydroxyisobutyryl-CoA. 2-Methylprop-2-enoyl-CoA + H2O <=> (S)-3-Hydroxyisobutyryl-CoA (R04224, EC 4.2.1.17). Catalysed by 3-hydroxyacyl-CoA dehydrogenase / enoyl-CoA hydratase / 3-hydroxybutyryl-CoA epimerase: PXO_01709.
(S)-3-Hydroxyisobutyrate <=> (S)-Methylmalonate semialdehyde. (S)-3-Hydroxyisobutyrate + NAD+ <=> (S)-Methylmalonate semialdehyde + NADH + H+ (R05066, EC 1.1.1.31). Catalysed by 3-hydroxyisobutyrate dehydrogenase: mmsB (PXO_01707).
(S)-Methylmalonate semialdehyde => Methylmalonate. (S)-Methylmalonate semialdehyde + NAD+ + H2O <=> Methylmalonate + NADH + H+ (R03869, EC 1.2.1.3). Catalysed by aldehyde dehydrogenase (NAD+): PXO_04627.
3-Methylcrotonyl-CoA <=> 3-Hydroxyisovaleryl-CoA. 3-Hydroxyisovaleryl-CoA <=> 3-Methylcrotonyl-CoA + H2O (R04137, EC 4.2.1.17). Catalysed by 3-hydroxyacyl-CoA dehydrogenase / enoyl-CoA hydratase / 3-hydroxybutyryl-CoA epimerase: PXO_01709.
Acetoacetate <=> Acetoacetyl-CoA. Succinyl-CoA + Acetoacetate <=> Succinate + Acetoacetyl-CoA (R00410, EC 2.8.3.5). Catalysed by 3-oxoacid CoA-transferase subunit A: lpsI (PXO_03175); 3-oxoacid CoA-transferase subunit B: lpsJ (PXO_03176).
L-Valine <=> 3-Methyl-2-oxobutanoic acid. L-Valine + 2-Oxoglutarate <=> 3-Methyl-2-oxobutanoic acid + L-Glutamate (R01214, EC 2.6.1.42). Catalysed by branched-chain amino acid aminotransferase: ilvE.
L-Valine <=> 3-Methyl-2-oxobutanoic acid. L-Valine + H2O + NAD+ <=> 3-Methyl-2-oxobutanoic acid + Ammonia + NADH + H+ (R01434, EC 1.4.1.9). Catalysed by leucine dehydrogenase: PXO_01746.
2-Methyl-3-oxopropanoate => Propanoyl-CoA. 2-Methyl-3-oxopropanoate + CoA + NAD+ <=> Propanoyl-CoA + CO2 + NADH + H+ (R00922, EC 1.2.1.27). Catalysed by malonate-semialdehyde dehydrogenase (acetylating) / methylmalonate-semialdehyde dehydrogenase: mmsA (PXO_01703).
L-Isoleucine <=> (S)-3-Methyl-2-oxopentanoic acid. L-Isoleucine + 2-Oxoglutarate <=> (S)-3-Methyl-2-oxopentanoic acid + L-Glutamate (R02199, EC 2.6.1.42). Catalysed by branched-chain amino acid aminotransferase: ilvE.
L-3-Aminoisobutanoate <=> (S)-Methylmalonate semialdehyde. L-Alanine + (S)-Methylmalonate semialdehyde <=> Pyruvate + L-3-Aminoisobutanoate (R04187, EC 2.6.1.18). Catalysed by beta-alanine--pyruvate transaminase: PXO_00471.
